983706.0 (lanl/friendlyNets): Arginine and proline metabolism
Organism: Bifidobacterium reuteri
18 reactions and 11 genes.
The model file names no subsystems; reactions are grouped by the subsystem or pathway that their identifiers have in BiGG, VMH, KEGG or MetaCyc, so a group may be only a fragment of its pathway.

1. N2-Acetyl-L-ornithine:2-oxoglutarate aminotransferase (rxn01637_c0), EC 2.6.1.11
   2-Oxoglutarate + N-Acetylornithine ⇌ 2-Acetamido-5-oxopentanoate + L-Glutamate  (cytosol)
   Genes: WP_150335153.1

2. ATP:L-glutamate 5-phosphotransferase (rxn00179_c0), EC 2.7.2.11
   L-Glutamate + ATP → L-Glutamyl 5-phosphate + ADP  (cytosol)
   Genes: WP_150336084.1

3. L-glutamate-5-semialdehyde:NADP+ 5-oxidoreductase (phosphorylating) (rxn02373_c0), EC 1.2.1.41
   NADPH + H+ + L-Glutamyl 5-phosphate → L-Glutamate5-semialdehyde + NADP + Phosphate  (cytosol)
   Genes: WP_223847848.1

4. L-glutamate 5-semialdehyde dehydratase (spontaneous) (rxn02374_c0)
   L-Glutamate5-semialdehyde → H2O + H+ + 1-Pyrroline-5-carboxylate  (cytosol)

5. L-Proline:NADP+ 5-oxidoreductase (rxn00931_c0), EC 1.5.1.2
   NADP + L-Proline ⇌ 1-Pyrroline-5-carboxylate + NADPH + 2 H+  (cytosol)
   Genes: WP_150335463.1

6. L-Proline:NAD+ 5-oxidoreductase (rxn00929_c0), EC 1.5.1.2
   NAD + L-Proline ⇌ NADH + 2 H+ + 1-Pyrroline-5-carboxylate  (cytosol)
   Genes: WP_150335463.1

7. Acetyl-CoA:L-glutamate N-acetyltransferase (rxn00192_c0), EC 2.3.1.1
   Acetyl-CoA + L-Glutamate → N-Acetyl-L-glutamate + CoA + H+  (cytosol)
   Genes: WP_150335152.1

8. N2-Acetyl-L-ornithine:L-glutamate N-acetyltransferase (rxn01636_c0), EC 2.3.1.35
   N-Acetylornithine + L-Glutamate ⇌ Ornithine + N-Acetyl-L-glutamate  (cytosol)
   Genes: WP_150335152.1

9. N2-Acetyl-L-ornithine amidohydrolase (rxn00469_c0), EC 3.5.1.14, 3.5.1.16
   H2O + N-Acetylornithine ⇌ Acetate + Ornithine  (cytosol)
   Genes: WP_150335149.1 or WP_150335504.1

10. N-acetyl-L-citrulline amidohydrolase (rxn15972_c0), EC 3.5.1.16
   N-Acetyl-L-citrulline + H2O ⇌ Acetate + Citrulline  (cytosol)
   Genes: WP_150335149.1 or WP_150335504.1

11. Carbamoyl-phosphate:L-ornithine carbamoyltransferase (rxn01019_c0), EC 2.1.3.3
   Ornithine + Carbamoylphosphate → Phosphate + H+ + Citrulline  (cytosol)
   Genes: WP_150335154.1

12. L-ornithine carboxy-lyase (putrescine-forming) (rxn00470_c0), EC 4.1.1.17
   Ornithine + H+ → CO2 + Putrescine  (cytosol)

13. carboxyspermidine:NADP+ oxidoreductase (rxn15947_c0), EC 1.5.1.-, 1.5.1.43
   NADPH + H+ + Putrescine + L-Aspartate4-semialdehyde → H2O + NADP + (2S)-2-amino-5-[(3-aminopropyl)amino]pentanoate  (cytosol)

14. carboxyspermidine carboxy-lyase (spermidine-forming) (rxn15949_c0), EC 4.1.1.-, 4.1.1.96
   (2S)-2-amino-5-[(3-aminopropyl)amino]pentanoate + H+ → CO2 + Spermidine  (cytosol)

15. ATP:N-acetyl-L-glutamate 5-phosphotransferase (rxn01917_c0), EC 2.7.2.8
   ATP + N-Acetyl-L-glutamate ⇌ n-acetylglutamyl-phosphate + ADP  (cytosol)
   Genes: WP_044088594.1

16. N-acetyl-L-glutamate-5-semialdehyde:NADP+ 5-oxidoreductase (phosphrylating) (rxn02465_c0), EC 1.2.1.38
   NADPH + H+ + n-acetylglutamyl-phosphate → NADP + Phosphate + 2-Acetamido-5-oxopentanoate  (cytosol)
   Genes: WP_044088596.1

17. 4-Aminobutyraldehyde:NAD+ oxidoreductase (rxn01459_c0), EC 1.2.1.3
   4-Aminobutanal + H2O + NADP → GABA + NADPH + 2 H+  (cytosol)
   Genes: WP_150335564.1

18. 4-aminobutanal:NAD+ 1-oxidoreductase (rxn01851_c0), EC 1.2.1.-, 1.2.1.19, 1.2.1.3
   H2O + NAD + 4-Aminobutanal → NADH + 2 H+ + GABA  (cytosol)
   Genes: WP_150335564.1